One subsystem of AGORA2 Escherichia coli 89 0511, a genome-scale metabolic model of Escherichia coli 89 0511, version 2.01: 15 reactions and 22 genes.

- 5-amino-1-(5-phospho-D-ribosyl)imidazole + H2O => 4-Amino-5-hydroxymethyl-2-methylpyrimidine + glycolaldehyde + 0.5 O2 + phosphate in the cytosol. 4-amino-5-hydroxymethyl-2-methylpyrimidine synthetase, encoded by BE19_RS02435.
- 4-Amino-5-hydroxymethyl-2-methylpyrimidine + ATP => 4-Amino-2-methyl-5-phosphomethylpyrimidine + ADP + H+ in the cytosol. hydroxymethylpyrimidine kinase (ATP) (EC 2.7.1.49), encoded by BE19_RS11815.
- 4-Amino-2-methyl-5-phosphomethylpyrimidine + ATP => 2-Methyl-4-amino-5-hydroxymethylpyrimidine diphosphate + ADP in the cytosol. phosphomethylpyrimidine kinase (EC 2.7.4.7), encoded by 1005399.3.2736_18.peg.
- 2-Methyl-4-amino-5-hydroxymethylpyrimidine diphosphate + 4-Methyl-5-(2-phosphoethyl)-thiazole + H+ => Diphosphate + Thiamin monophosphate in the cytosol. thiamine-phosphate diphosphorylase (EC 2.5.1.3), encoded by BE19_RS02440.
- H2O + Thiamin monophosphate => phosphate + Thiamin in the cytosol. Thiamin Phosphatase (EC 3.1.3.1, 3.1.3.100, 3.1.3.2), encoded by WP_001302045.1.
- ATP + Thiamin => ADP + H+ + Thiamin monophosphate in the cytosol. thiamine kinase (EC 2.7.1.89), encoded by WP_001116570.1 or BE19_RS17685.
- ATP + Thiamin monophosphate => ADP + Thiamine diphosphate in the cytosol. thiamine-phosphate kinase (EC 2.7.4.16), encoded by BE19_RS22230 or WP_000742111.1.
- 2-Methyl-4-amino-5-hydroxymethylpyrimidine diphosphate + 4-Methyl-5-[2-(phosphonooxy)ethyl]-1,3-thiazole-2-carboxylate + 2 H+ <=> CO2 + Diphosphate + Thiamin monophosphate in the cytosol. Thiamine-phosphate diphosphorylase, encoded by 1005399.3.4766_5.peg.
- H2O + Thiamin => 4-Amino-5-hydroxymethyl-2-methylpyrimidine + 4-Methyl-5-(2-hydroxyethyl)-thiazole + H+ in the cytosol. thiaminase (EC 3.5.99.2), encoded by WP_001237072.1 or BE19_RS20980.
- 4-Methyl-5-(2-hydroxyethyl)-thiazole + ATP => 4-Methyl-5-(2-phosphoethyl)-thiazole + ADP + H+ in the cytosol. hydroxyethylthiazole kinase (EC 2.7.1.50), encoded by WP_001195634.1 or BE19_RS11810.
- 5-amino-1-(5-phospho-D-ribosyl)imidazole + H2O + NAD+ => 4-Amino-2-methyl-5-phosphomethylpyrimidine + 2 Formate + 3 H+ + NADH in the cytosol. 4-amino-2-methyl-5-phosphomethylpyrimidine synthetase, no gene assigned.
- 5-amino-1-(5-phospho-D-ribosyl)imidazole + S-Adenosyl-L-methionine => 4-Amino-2-methyl-5-phosphomethylpyrimidine + carbon monoxide + 5-Deoxyadenosine + Formate + 2 H+ + L-methionine in the cytosol. 4-amino-2-methyl-5-phosphomethylpyrimidine synthetase, encoded by 1005399.3.4767_16.peg.
- Adenylyl-[ThiS protein] + S-sulfanylcysteine-[IscS protein] + NADPH <=> AMP + HS-[IscS protein] + NADP+ + Thiocarboxy-[ThiS protein] in the cytosol. tRNA uracil 4-sulfurtransferase, encoded by 1005399.3.562_15.peg.
- 1-deoxy-D-xylulose 5-phosphate + Iminoglycine + Thiocarboxy-[ThiS protein] <=> 2-[(2R,5Z)-2-Carboxy-4-methylthiazol-5(2H)-ylidene]ethyl phosphate + 2 H2O + H+ + [ThiS protein] in the cytosol. Thiazole synthase, encoded by 1005399.3.4763.peg.
- ATP + L-cysteine + 1-deoxy-D-xylulose 5-phosphate + L-tyrosine => 4-Hydroxy-benzyl alcohol + 4-Methyl-5-(2-phosphoethyl)-thiazole + L-alanine + AMP + CO2 + H2O + H+ + Diphosphate in the cytosol. thiazole phosphate synthesis, encoded by WP_000144581.1 and unknown genes and BE19_RS02445 and (BE19_RS02450 or WP_001166238.1) and BE19_RS02455.

Subsystem: Thiamine metabolism